AGORA2 Cutibacterium acnes SK187: Glutamate metabolism
Organism: Cutibacterium acnes SK187
9 reactions and 14 genes.

- D-Glutamate <-> L-glutamate in the cytosol. glutamate racemase (EC 5.1.1.3), encoded by 686659.3.681.peg. MetaNetX MNXR31606.
- ATP + L-glutamate + H+ <-> ADP + L-Glutamyl 1-phosphate in the cytosol. ATP:L-glutamate 1-phosphotransferase, encoded by WP_002515073.1 or HMPREF1034_RS01240 or WP_002518307.1.
- ATP + L-glutamate + Ammonium -> ADP + L-glutamine + H+ + phosphate in the cytosol. Glutamine Synthetase (EC 6.3.1.2), encoded by 686659.3.1780_18.peg or 686659.3.1787_18.peg. Rhea 16172; KEGG R00253; MetaNetX MNXR100024.
- 2 L-glutamate + NADP+ <-> 2-Oxoglutarate + L-glutamine + H+ + NADPH in the cytosol. L-Glutamate:NADP+ oxidoreductase (transaminating) (EC 1.4.1.13), encoded by unknown gene and HMPREF1034_RS05430. MetaNetX MNXR31609.
- L-glutamate + H2O + NADP+ <-> 2-Oxoglutarate + H+ + NADPH + Ammonium in the cytosol. glutamate dehydrogenase (NADP) (EC 1.4.1.4), encoded by 686659.3.2051_8.peg. MetaNetX MNXR82980.
- 2-Oxoglutarate + L-glutamine + H+ + NADH -> 2 L-glutamate + NAD+ in the cytosol. glutamate synthase (NADH2) (EC 1.4.1.13), encoded by 686659.3.1073_1.peg or 686659.3.1074_1.peg or 686659.3.1075_2.peg or 686659.3.226_2.peg. MetaNetX MNXR31608.
- L-glutamate + H2O + NAD+ -> 2-Oxoglutarate + H+ + NADH + Ammonium in the cytosol. glutamate dehydrogenase (NAD) (EC 1.4.1.4), encoded by 686659.3.1255_7.peg. MetaNetX MNXR82979.
- 1-Pyrroline-5-carboxylate + 2 H2O + NAD+ -> L-glutamate + H+ + NADH in the cytosol. 1-pyrroline-5-carboxylate dehydrogenase (EC 1.5.1.12), encoded by HMPREF1034_RS03315. MetaNetX MNXR69619.
- L-Glutamate 5-semialdehyde + H2O + NAD+ -> L-glutamate + 2 H+ + NADH in the cytosol. 1-pyrroline-5-carboxylate dehydrogenase (EC 1.5.1.12), encoded by HMPREF1034_RS03315. MetaNetX MNXR32297.